One subsystem of Escherichia coli K12 SEED model (migp11/consistency-analysis), a genome-scale metabolic model of Escherichia coli K-12: 3 reactions and 3 genes.

1. L-Rhamnose ketol-isomerase, EC 5.3.1.14
   L-Rhamnose <=> L-Rhamnulose  (cytosol)
   Genes: peg.3824

2. ATP:L-rhamnulose 1-phosphotransferase, EC 2.7.1.5
   ATP + L-Rhamnulose <=> ADP + L-Rhamnulose 1-phosphate  (cytosol)
   Genes: peg.3825

3. L-Rhamnulose-1-phosphate lactaldehyde-lyase, EC 4.1.2.19
   L-Rhamnulose 1-phosphate <=> Glycerone-phosphate + L-Lactaldehyde  (cytosol)
   Genes: peg.3823

Genes: peg.3824, peg.3825, peg.3823

Subsystem: L-rhamnose utilization